A KEGG organism pathway
Organism: Salmonella enterica subsp. enterica serovar Paratyphi C (Prokaryotes > Bacteria > Enterobacteria > Salmonella)
Derived from the reference map by orthology, which does not show that the pathway is active here.

[Genes]
* fliE (SPC_1746): flagellar basal body protein [K02408]
* fliF (SPC_1745): flagellar M-ring protein [K02409]
* fliG (SPC_1744): flagellar motor protein [K02410]
* fliH (SPC_1743): flagellar assembly protein [K02411]
* fliI (SPC_1742): flagellum-specific ATP synthase [K02412; EC 7.4.2.8]
* fliJ (SPC_1741): flagellar protein [K02413]
* fliK (SPC_1740): flagellar hook-length control protein [K02414]
* fliL (SPC_1739): flagellar biosynthesis protein [K02415]
* fliM (SPC_1738): flagellar motor switch protein [K02416]
* fliN (SPC_1737): flagellar motor switch protein [K02417]
* fliO (SPC_1736): flagellar protein FliO [K02418]
* fliP (SPC_1735): flagellar biosynthesis protein [K02419]
* fliQ (SPC_1734): flagellar biosynthesis protein [K02420]
* fliR (SPC_1733): flagellar biosynthesis protein [K02421]
* flhE (SPC_1800): flagellar protein FlhE precursor [K03516]
* flhA (SPC_1799): flagellar biosynthesis protein [K02400]
* flhB (SPC_1798): flagellar biosynthesis protein [K02401]
* flgA (SPC_2576): flagellar basal body P-ring biosynthesis protein [K02386]
* flgB (SPC_2575): flagellar basal body rod protein [K02387]
* flgC (SPC_2574): flagellar basal body rod protein [K02388]
* flgD (SPC_2573): flagellar basal body rod modification protein [K02389]
* flgE (SPC_2572): flagellar hook protein [K02390]
* flgF (SPC_2571): putative flagellar basal-body rod protein FlgF (proximal rod protein) [K02391]
* flgG (SPC_2570): flagellar basal-body rod protein FlgG [K02392]
* flgH (SPC_2569): flagellar L-ring protein precursor [K02393]
* flgI (SPC_2568): flagellar P-ring protein precursor [K02394]
* flgJ (SPC_2567): flagellar biosynthesis protein [K02395]
* flgK (SPC_2566): flagellar hook-associated protein [K02396]
* flgL (SPC_2565): flagellar hook-associated protein [K02397]
* fliC (SPC_1756): phase 1 flagellin [K02406]
* fljB (SPC_2810): flagellar biosynthesis protein [K02406]
* fliD (SPC_1754): filament capping protein [K02407]
* fliS (SPC_1753): flagellar protein FliS [K02422]
* fliT (SPC_1752): flagellar protein FliT [K02423]
* motA (SPC_1789): flagellar motor protein [K02556]
* motB (SPC_1790): flagellar motor protein [K02557]
* flgM (SPC_2577): negative regulator of flagellin synthesis (anti-sigma factor) [K02398]
* flgN (SPC_2578): flagella synthesis protein FlgN [K02399]
* fliY (SPC_1760): cystine-binding periplasmic protein precursor [K02424]
* fliZ (SPC_1759): FliZ protein [K02425]
* rpoD (SPC_3287): RNA polymerase sigma factor [K03086]
* flhD (SPC_1787): transcriptional activator FlhD [K02403]
* flhC (SPC_1788): flagellar transcriptional activator [K02402]
* rpoN (SPC_3390): DNA-directed RNA polymerase subunit N [K03092]
* fliA (SPC_1758): flagellar biosynthesis sigma factor FliA [K02405]

The pathway described above: Flagellar assembly - Salmonella enterica subsp. enterica serovar Paratyphi C
KEGG pathway sei02040
Class: Cellular Processes > Cell motility

[Related pathways]
* Bacterial chemotaxis; Bacterial secretion system
